halo_metacyc_kegg (Halo-GEM): crotonate fermentation (to acetate and cyclohexane carboxylate)
Organism: an organism that the file does not name
5 reactions and 8 genes.

reaction | equation | compartment | EC | gene rule | PMID
(S)-3-hydroxybutanoyl-CoA dehydrogeanse;(S)-3-hydroxybutyryl-CoA dehydrogenase;hydroxybutyryl-coA dehydrogenase | NAD+ + (S)-3-hydroxybutanoyl-CoA <-> acetoacetyl-CoA + NADH + H+ | system | 1.1.1.35 | TD01GL000991 | -
acetyl-CoA C-acetyltransferase;acetyl-CoA acetyltransferase;acetoacetyl-CoA beta-ketothiolase;acetoacetyl-CoA thiolase | 2 acetyl-CoA <-> acetoacetyl-CoA + CoA | system | 2.3.1.16, 2.3.1.9 | TD01GL000367 or TD01GL001300 or TD01GL001318 | -
(S)-3-hydroxybutanoyl-CoA hydro-lyase (crotonoyl-CoA-forming);crotonase;crotonyl-CoA hydratase;(S)-3-hydroxybutanoyl-CoA hydratase;3-hydroxybutyryl-CoA dehydratase | (S)-3-hydroxybutanoyl-CoA <-> crotonyl-CoA + H2O | system | 4.2.1.150 | TD01GL000992 | -
3-hydroxypimeloyl-CoA:NAD+ oxidoreductase | 3-hydroxypimeloyl-CoA + NAD+ <-> 3-oxopimeloyl-CoA + NADH + H+ | system | 1.1.1.259 | TD01GL001327 | -
3-oxopimeloyl-CoA:CoA acetyltransferase | 3-oxopimeloyl-CoA + CoA <-> acetyl-CoA + glutaryl-CoA | system | - | TD01GL001318 or TD01GL001328 or TD01GL000275 | -